filtered-Reactions.tbl (DriesClose/Validation-PaRMMoSaHN): chitin degradation to ethanol
Organism: an organism or community that the file does not name
5 reactions and 2 genes.

reaction | equation | compartment | EC | gene rule | PMID
rxn00159_c0: (S)-malate:NAD+ oxidoreductase (decarboxylating) | NAD + L-Malate -> CO2 + Pyruvate + NADH | cytosol | 1.1.1.38 | MAHDIM_05675 | -
rxn00162_c0: oxaloacetate carboxy-lyase (pyruvate-forming) | H+ + Oxaloacetate -> CO2 + Pyruvate | cytosol | 1.1.1.38 | MAHDIM_03765 | -
rxn00175_c0: Acetate:CoA ligase (AMP-forming) | ATP + CoA + Acetate -> PPi + H+ + AMP + Acetyl-CoA | cytosol | 6.2.1.1 | - | -
rxn00226_c0: ATP:acetate adenylyltransferase | ATP + Acetate -> PPi + Acetyl adenylate | cytosol | 6.2.1.1 | - | -
rxn00176_c0: acetyl adenylate:CoA acetyltransferase | CoA + Acetyl adenylate -> H+ + AMP + Acetyl-CoA | cytosol | 6.2.1.1 | - | -

Genes: MAHDIM_05675, MAHDIM_03765